Biosynthesis of type II polyketide products in Rhodopseudomonas palustris (strain HaA2)
Subsystem of Path2Models BMID000000140703, a genome-scale metabolic model of Rhodopseudomonas palustris (strain HaA2). It holds 1 reaction and 2 genes.
The model assigns no subsystems; reactions are grouped by the KEGG pathway of their KEGG reaction, so a group may be only a fragment of its pathway. Arrows are two-way because the pipeline did not curate directions.

reaction | equation | compartment | EC | gene rule | PMID
FMNH2:NAD+ oxidoreductase | 2 H(+) + NADH(2-) + flavin mononucleotide <-> FMNH2 + NAD(+) | intracellular | 1.5.1.-, 1.5.1.29, 1.5.1.39, 1.5.1.41, 1.5.1.42 | MetaCyc_GHF1_895_MONOMER or MetaCyc_GHF1_4260_MONOMER | -

Genes: MetaCyc_GHF1_895_MONOMER, MetaCyc_GHF1_4260_MONOMER